One subsystem of 2702.151 (emmamglass/bacterialvaginosis_interactions), a genome-scale metabolic model of Gardnerella vaginalis: 16 reactions and 14 genes.
The model file names no subsystems; reactions are grouped by the subsystem or pathway that their identifiers have in BiGG, VMH, KEGG or MetaCyc, so a group may be only a fragment of its pathway.
The model names genes by KEGG entries, such as gva:HMPREF0424_0911. These are probably homologs, not this organism's own genes.

1. Shikimate 5-Dehydrogenase, EC 1.1.1.25, 1.1.1.282
   Shikimate + NADP <-> 3-Dehydroshikimate + NADPH + H+  (cytosol)
   Genes: gva:HMPREF0424_0911 or ptp:RCA23_c30470

2. 3-DEHYDROQUINATE-DEHYDRATASE-RXN, EC 4.2.1.10
   5-Dehydroquinate <-> H2O + 3-Dehydroshikimate  (cytosol)
   Genes: gva:HMPREF0424_0381

3. L-Arogenate hydro-lyase (decarboxylating), EC 4.2.1.51, 4.2.1.91
   Pretyrosine + H+ -> L-Phenylalanine + H2O + CO2  (cytosol)
   Genes: vfi:VF_1270 or bbay:A4V04_08065 or gva:HMPREF0424_0482

4. ANPRT, EC 2.4.2.18
   Anthranilate + PRPP -> N-5-phosphoribosyl-anthranilate + PPi + H+  (cytosol)
   Genes: daa:AKL17_1428

5. N-(5-Phospho-beta-D-ribosyl)anthranilate ketol-isomerase, EC 5.3.1.24
   N-5-phosphoribosyl-anthranilate <-> 1-(2-carboxyphenylamino)-1-deoxyribulose 5-phosphate  (cytosol)

6. 1-(2-Carboxyphenylamino)-1-Deoxy-D-Ribulose-5-Phosphate Carboxy-Lyase(Cyclizing), EC 4.1.1.48
   1-(2-carboxyphenylamino)-1-deoxyribulose 5-phosphate + H+ -> H2O + CO2 + Indoleglycerol phosphate  (cytosol)

7. (1S,2R)-1-C-(Indol-3-Yl)Glycerol 3-Phosphate D-Glyceraldehyde-3-Phosphate-Lyase, EC 4.1.2.8, 4.2.1.20
   Indoleglycerol phosphate <-> indol + Glyceraldehyde3-phosphate  (cytosol)
   Genes: gva:HMPREF0424_1349

8. L-Serine hydro-lyase (adding indoleglycerol-phosphate), EC 4.2.1.122, 4.2.1.20
   L-Serine + indol -> L-Tryptophan + H2O  (cytosol)
   Genes: gva:HMPREF0424_1349

9. Dahpsyn-Rxn.N, EC 2.5.1.54, 4.1.2.15
   H2O + Phosphoenolpyruvate + D-Erythrose4-phosphate -> DAHP + Phosphate  (cytosol)
   Genes: gva:HMPREF0424_0218

10. 3-Dehydroquinate-Synthase-Rxn.D, EC 4.2.3.4
   DAHP -> Phosphate + 5-Dehydroquinate  (cytosol)
   Genes: gva:HMPREF0424_0380

11. ATP:shikimate 3-phosphotransferase, EC 2.7.1.71
   ATP + Shikimate <-> ADP + H+ + 3-phosphoshikimate  (cytosol)
   Genes: gva:HMPREF0424_0380

12. 3-Phosphoshikimate 1-Carboxyvinyltransferase, EC 2.5.1.19
   3-phosphoshikimate + Phosphoenolpyruvate -> 5-O--1-Carboxyvinyl-3-phosphoshikimate + Phosphate  (cytosol)
   Genes: gva:HMPREF0424_0622

13. Chorismate Synthase, EC 4.2.3.5
   5-O--1-Carboxyvinyl-3-phosphoshikimate -> Phosphate + Chorismate  (cytosol)
   Genes: gva:HMPREF0424_0379

14. Chorismate Mutase, EC 5.4.99.5
   Chorismate -> Prephenate  (cytosol)
   Genes: gva:HMPREF0424_0113 or gva:HMPREF0424_0482

15. Prephenate Dehydratase, EC 4.2.1.51, 4.2.1.91
   H+ + Prephenate -> H2O + CO2 + Phenylpyruvate  (cytosol)
   Genes: vfi:VF_1270 or bbay:A4V04_08065 or gva:HMPREF0424_0482

16. Prephenate Dehydrogenase, EC 1.3.1.12
   NAD + Prephenate -> NADH + CO2 + p-hydroxyphenylpyruvate  (cytosol)
   Genes: gva:HMPREF0424_0483

Genes: gva:HMPREF0424_0113, gva:HMPREF0424_0482, gva:HMPREF0424_1349, gva:HMPREF0424_0622, gva:HMPREF0424_0911, ptp:RCA23_c30470, gva:HMPREF0424_0379, vfi:VF_1270, bbay:A4V04_08065, gva:HMPREF0424_0381, daa:AKL17_1428, gva:HMPREF0424_0483, gva:HMPREF0424_0218, gva:HMPREF0424_0380

Subsystem: Phenylalanine, tyrosine and tryptophan biosynthesis